Pyrimidine catabolism in Mus musculus
Subsystem of Mus musculus (alejandrocs98/masters-thesis), a genome-scale metabolic model of Mus musculus. It holds 34 reactions and 29 genes.

reaction | equation | compartment | EC | gene rule | PMID
D3AIBTm: D-3-Amino-isobutanoate:pyruvate aminotransferase, mitochondrial | D-3-Amino-Isobutanoate + Pyruvate <-> 2-Methyl-3-Oxopropanoate + L-Alanine | mitochondrion | 2.6.1.40 | Agxt2 | -
r0483: (R)-3-Amino-2-methylpropanoate:2-oxoglutarate aminotransferase EC:2.6.1.22 | D-3-Amino-Isobutanoate + 2-Oxoglutarate <-> 2-Methyl-3-Oxopropanoate + L-Glutamate | mitochondrion | - | Abat | -
DHPM1: Dihydropyrimidinase (5,6-dihydrouracil) | 5,6-Dihydrouracil + Water -> N-Carbamoyl-Beta-Alaninate + Proton | cytoplasm | 3.5.2.2 | Dpys or Dpysl3 or Dpysl2 | -
UPPN: B-ureidopropionase | N-Carbamoyl-Beta-Alaninate + Water + 2 Proton -> Beta-Alanine + Carbon Dioxide + Ammonium | cytoplasm | 3.5.1.6 | Upb1 | -
DURAD: Dihydrouracil dehydrogenase (NADP) | 5,6-Dihydrouracil + Nicotinamide Adenine Dinucleotide Phosphate <-> Proton + Nicotinamide Adenine Dinucleotide Phosphate - Reduced + Uracil | cytoplasm | 1.3.1.2 | Dpyd | -
PYNP2r: Pyrimidine-nucleoside phosphorylase (uracil) | Orthophosphate + Uridine <-> Alpha-D-Ribose 1-Phosphate + Uracil | cytoplasm | 2.4.2.2, 2.4.2.3 | Upp1 or Upp2 | -
NTD2l: 5'-nucleotidase (UMP), lysosome | Water + Uridine-5'-Monophosphate -> Orthophosphate + Uridine | lysosome | 3.1.3.5 | Acp2 or Acp3 or Acp6 or Acp5 | -
NTD4l: 5'-nucleotidase (CMP), lysosome | Cytidine 5'-Monophosphate + Water -> Cytidine + Orthophosphate | lysosome | 3.1.3.5, 3.1.3.91 | Acp2 or Acp3 or Acp6 or Acp5 | -
NTD5l: 5'-nucleotidase (dTMP), lysosomal | Deoxythymidine-5'-Phosphate + Water -> Orthophosphate + Thymidine | lysosome | 3.1.3.35, 3.1.3.5, 3.1.3.89 | Acp2 or Acp3 or Acp6 or Acp5 | -
r0149: CTP diphosphohydrolase Pyrimidine metabolism EC:3.6.1.5 | Cytidine-5'-Triphosphate + Water <-> Cytidine-5'-DIphosphate + Proton + Orthophosphate | extracellular | 3.6.1.15, 3.6.1.5 | Entpd1 or Entpd3 or Entpd8 | -
r0139: CDP diphosphohydrolase Pyrimidine metabolism EC:3.6.1.5 | Cytidine-5'-DIphosphate + Water <-> Cytidine 5'-Monophosphate + Proton + Orthophosphate | extracellular | 3.6.1.5, 3.6.1.6 | Entpd1 or Entpd3 or Entpd8 | -
r0166: Uridine triphosphate pyrophosphohydrolase Pyrimidine metabolism EC:3.6.1.19 | Water + Uridine-5'-TrIphosphate -> Proton + Diphosphate + Uridine-5'-Monophosphate | extracellular | 3.6.1.8, 3.6.1.9 | Itpa | -
DURADx: Dihydrouracil dehydrogenase (NAD) | 5,6-Dihydrouracil + Nicotinamide Adenine Dinucleotide -> Proton + Nicotinamide Adenine Dinucleotide - Reduced + Uracil | cytoplasm | 1.3.1.1 | - | -
r0331: 5,6-Dihydrothymine:NAD+ oxidoreductase Pyrimidine metabolism EC:1.3.1.1 | Proton + Nicotinamide Adenine Dinucleotide - Reduced + Thymine -> 5,6-Dihydrothymine + Nicotinamide Adenine Dinucleotide | mitochondrion | 1.3.1.1 | - | -
r0410: 2-Deoxyguanosine 5-triphosphate pyrophosphohydrolase Purine metabolism EC:3.6.1.19 | Deoxyguanosine-5'-Triphosphate + Water <-> Dgmp + Proton + Diphosphate | extracellular | 3.6.1.-, 3.6.1.19, 3.6.1.9 | Itpa | -
r0497: DTTP nucleotidohydrolase Pyrimidine metabolism EC:3.6.1.39 | Deoxythymidine-5'-Triphosphate + Water <-> Deoxythymidine-5'-Diphosphate + Proton + Orthophosphate | extracellular | 3.6.1.39, 3.6.1.5 | Entpd1 or Entpd3 or Entpd8 | -
r0494: DTDP diphosphohydrolase Pyrimidine metabolism EC:3.6.1.5 | Deoxythymidine-5'-Diphosphate + Water <-> Deoxythymidine-5'-Phosphate + Proton + Orthophosphate | extracellular | 3.6.1.5 | Entpd1 or Entpd3 or Entpd8 | -
DUTPDP: DUTP diphosphatase | Deoxyuridine-5'-Triphosphate + Water -> Deoxyuridine-5'-Monophosphate + Proton + Diphosphate | cytoplasm | 3.6.1.-, 3.6.1.23, 3.6.1.9 | - | -
NTD1: 5'-nucleotidase (dUMP) | Deoxyuridine-5'-Monophosphate + Water -> Deoxyuridine + Orthophosphate | cytoplasm | 3.1.3.5, 3.1.3.89 | Nt5c or Nt5c3 | -
DCMPDA: DCMP deaminase | Deoxycytidylic Acid + Water + Proton <-> Deoxyuridine-5'-Monophosphate + Ammonium | cytoplasm | 3.5.4.12 | Dctd | -
NTD2: 5'-nucleotidase (UMP) | Water + Uridine-5'-Monophosphate -> Orthophosphate + Uridine | cytoplasm | 3.1.3.5 | Nt5c3 | -
NTD4: 5'-nucleotidase (CMP) | Cytidine 5'-Monophosphate + Water -> Cytidine + Orthophosphate | cytoplasm | 3.1.3.5, 3.1.3.91 | Nt5c3 or Nt5c2 or Nt5c1a or Nt5c or Nt5e or Nt5c1b | -
CYTD: Cytidine deaminase | Cytidine + Water + Proton -> Ammonium + Uridine | cytoplasm | 3.5.4.5 | Cda or Aicda | -
NTD5: 5'-nucleotidase (dTMP) | Deoxythymidine-5'-Phosphate + Water -> Orthophosphate + Thymidine | cytoplasm | 3.1.3.35, 3.1.3.5, 3.1.3.89 | Nt5c or Nt5c2 or Nt5c1a or Nt5c3 or Nt5e or Nt5c1b | -
TMDPP: Thymidine phosphorylase | Orthophosphate + Thymidine <-> 2-Deoxy-D-Ribose 1-Phosphate + Thymine | cytoplasm | 2.4.2.2, 2.4.2.4 | Tymp | -
2DR1PP: 2-deoxy-D-ribose 1-phosphate phosphorylase | 2-Deoxy-D-Ribose 1-Phosphate + Water -> 2-Deoxy-D-Ribose + Orthophosphate | cytoplasm | - | - | -
DURAD2: Dihydrothymin dehydrogenase (NADP) | 5,6-Dihydrothymine + Nicotinamide Adenine Dinucleotide Phosphate <-> Proton + Nicotinamide Adenine Dinucleotide Phosphate - Reduced + Thymine | cytoplasm | 1.3.1.2 | Dpyd | -
r0330: 5,6-Dihydrothymine:NAD+ oxidoreductase Pyrimidine metabolism EC:1.3.1.1 | Proton + Nicotinamide Adenine Dinucleotide - Reduced + Thymine -> 5,6-Dihydrothymine + Nicotinamide Adenine Dinucleotide | cytoplasm | 1.3.1.1 | - | -
DHPM2: Dihydropyrimidinase (dihydrothymine) | 5,6-Dihydrothymine + Water -> 3-Ureidoisobutyrate + Proton | cytoplasm | 3.5.2.2 | Dpys | -
BUP2: Beta-ureidopropionase (D-3-amino-isobutanoate forming) | 3-Ureidoisobutyrate + Water + 2 Proton -> D-3-Amino-Isobutanoate + Carbon Dioxide + Ammonium | cytoplasm | - | Upb1 | -
CSND: Cytosine deaminase | Cytosine + Water + Proton -> Ammonium + Uracil | cytoplasm | 3.5.4.1 | - | -
DCYTD: Deoxycytidine deaminase | Deoxycytidine + Water + Proton -> Deoxyuridine + Ammonium | cytoplasm | 3.5.4.5 | Cda or Aicda | -
ADADir: Deoxycytidine kinase | Adenosine Triphosphate + Deoxycytidine -> Adenosine Diphosphate + Deoxycytidylic Acid + Proton | cytoplasm | 2.7.1.145, 2.7.1.213, 2.7.1.74 | Dck | -
NTD3: 5'-nucleotidase (dCMP) | Deoxycytidylic Acid + Water -> Deoxycytidine + Orthophosphate | cytoplasm | 3.1.3.5, 3.1.3.89 | Nt5c1b or Nt5c or Guca1a or Nt5c1a or Nt5c3 or Nt5e | -

Genes: Upb1, Cda, Aicda, Agxt2, Dpys, Dpysl3, Dpysl2, Dpyd, Acp2, Acp3, Acp6, Acp5, Upp1, Upp2, Tymp, Entpd1, Entpd3, Entpd8, Itpa, Dck, Abat, Nt5c, Nt5c3, Nt5c2, Nt5c1a, Nt5e, Nt5c1b, Guca1a, Dctd